Cardiolipin Biosynthesis CL(14:0/15:1(11Z)/15:1(11Z)/22:1(11Z)) (PW008791)

Organism: Saccharomyces cerevisiae S288C
Source: YMDB

Reactions of these enzymes among the pathway's metabolites:
1. CDP-DG(16:0/16:0) + Glycerol 3-phosphate => PGP(16:0/16:0) + hydron + Cytidine monophosphate; enzyme: CDP-diacylglycerol--glycerol-3-phosphate 3-phosphatidyltransferase (PGS1)
2. PGP(16:0/16:0) + water => phosphate + PG(16:0/16:0); enzyme: Phosphatidylglycerophosphatase GEP4, mitochondrial (GEP4)
3. PG(16:0/16:0) + CDP-DG(16:0/16:0) => Cytidine monophosphate + Hydrogen Ion + CL(14:0/15:1(11Z)/15:1(11Z)/22:1(11Z)); enzyme: Cardiolipin synthase (CRD1)
4. CL(14:0/15:1(11Z)/15:1(11Z)/22:1(11Z)) => 1-MLCL(0:0/16:0/16:0/16:0); enzyme: Cld1p (N1P9W4)
5. PA(14:0/15:1(11Z)) + Hydrogen Ion + Cytidine triphosphate => Pyrophosphate + CDP-DG(14:0/15:1(11Z)); enzyme: Phosphatidate cytidylyltransferase (CDS1), Phosphatidate cytidylyltransferase, mitochondrial (TAM41)
6. CDP-DG(14:0/15:1(11Z)) + Glycerol 3-phosphate => PGP(16:0/16:0) + Hydrogen Ion + Cytidine monophosphate; enzyme: CDP-diacylglycerol--glycerol-3-phosphate 3-phosphatidyltransferase (PGS1)
7. 2-MLCL(16:0/16:0/16:0/0:0) => CL(14:0/15:1(11Z)/15:1(11Z)/22:1(11Z)); enzyme: Taz1p (N1NWI7)

Proteins:
Probable 1-acyl-sn-glycerol-3-phosphate acyltransferase (SLC1, YDL052C, P33333); Glycerol-3-phosphate O-acyltransferase 1 (GPT1, YBL011W, P32784); Glycerol-3-phosphate O-acyltransferase 2 (GPT2, YKR067W, P36148); Lysophospholipid acyltransferase (ALE1, YOR175C, Q08548); CDP-diacylglycerol--glycerol-3-phosphate 3-phosphatidyltransferase (PGS1, YCL004W, P25578); Phosphatidate cytidylyltransferase (CDS1, YBR029C, P38221); Cardiolipin synthase (CRD1, YDL142C, Q07560); Lipase 5 (TGL5, YOR081C, Q12043); Lipase 4 (TGL4, YKR089C, P36165); Phosphatidylglycerophosphatase GEP4, mitochondrial (GEP4, YHR100C, P38812); Taz1p (N1NWI7); Cld1p (N1P9W4); Mitochondrial distribution and morphology protein 35 (MDM35, YKL053C-A, O60200); Mitochondrial distribution and morphology protein 10 (MDM10, YAL010C, P18409); Maintenance of mitochondrial morphology protein 1 (MMM1, YLL006W, P41800); Mitochondrial distribution and morphology protein 34 (MDM34, YGL219C, P53083); Phosphatidate cytidylyltransferase, mitochondrial (TAM41, YGR046W, P53230); Protein UPS1, mitochondrial (UPS1, YLR193C, Q05776); Lysophosphatidic acid:oleoyl-CoA acyltransferase 1 (LOA1, YPR139C, Q06508); Mitochondrial distribution and morphology protein 12 (MDM12, YOL009C, Q92328)

Metabolites:
Coenzyme A; Glycerol 3-phosphate; Pyrophosphate; LPA(16:0/0:0); Cytidine triphosphate; Palmityl-CoA; Dihydroxyacetone phosphate; Cytidine monophosphate; NADPH; NADP; hexadec-2-enoyl-CoA; palmitoyl-CoA; hydron; water; phosphate; PA(16:0/16:1(9Z)); CL(14:0/15:1(11Z)/15:1(11Z)/22:1(11Z)); 1-MLCL(0:0/16:0/16:0/16:0); 2-MLCL(16:0/16:0/16:0/0:0); CDP-DG(14:0/15:1(11Z)); CDP-DG(16:0/16:0); PA(14:0/15:1(11Z)); PGP(16:0/16:0); PG(16:0/16:0); Glycerone phosphate